One subsystem of HS (PaulineGHG/aucomana), a genome-scale metabolic model of an organism or community that the file does not name: 3 reactions and 1 gene.

1. tryptophanase
   L-tryptophan <-> indole + 2-aminoprop-2-enoate  (cytosol)
   Genes: CP000802_1_3922

2. RXN-15124
   2-aminoprop-2-enoate -> 2-iminopropanoate  (cytosol)

3. RXN-15127
   H2O + 2-iminopropanoate -> pyruvate + ammonium  (cytosol)

Subsystem: L-tryptophan degradation II (via pyruvate)